AGORA2 Bacillus cereus m1550: Nucleotide salvage pathway
Organism: Bacillus cereus m1550
4 reactions and 7 genes.

reaction | equation | compartment | EC | gene rule | PMID
Adenine Phosphoribosyltransferase | Adenine + 5-Phospho-alpha-D-ribose 1-diphosphate => AMP + Diphosphate | cytosol | 2.4.2.7, 2.4.2.8 | WP_000346215.1 or BCERE0011_RS21190 | -
Guanine Phosphoribosyltransferase | Guanine + 5-Phospho-alpha-D-ribose 1-diphosphate => GMP + Diphosphate | cytosol | 2.4.2.22, 2.4.2.7, 2.4.2.8 | BCERE0011_RS00160 or BCERE0011_RS23255 | -
Hypoxanthine Phosphoribosyltransferase (Hypoxanthine) | Hypoxanthine + 5-Phospho-alpha-D-ribose 1-diphosphate => IMP + Diphosphate | cytosol | 2.4.2.8 | BCERE0011_RS00160 or BCERE0011_RS23255 | -
uracil phosphoribosyltransferase | 5-Phospho-alpha-D-ribose 1-diphosphate + uracil => Diphosphate + UMP | cytosol | 2.4.2.9 | (WP_000517539.1 or BCERE0011_RS25570 or BCERE0011_RS18210) and BCERE0011_RS18210 | -